Cyanoamino acid metabolism in Pedobacter saltans (strain ATCC 51119 / DSM 12145 / JCM 21818 / LMG 10337 / NBRC 100064 / NCIMB 13643)
Subsystem of Path2Models BMID000000140509, a genome-scale metabolic model of Pedobacter saltans (strain ATCC 51119 / DSM 12145 / JCM 21818 / LMG 10337 / NBRC 100064 / NCIMB 13643). It holds 8 reactions and 21 genes.
The model assigns no subsystems; reactions are grouped by the KEGG pathway of their KEGG reaction, so a group may be only a fragment of its pathway. Arrows are two-way because the pipeline did not curate directions.

- (6R)-5,10-methylenetetrahydrofolate + H2O + glycine ⇌ L-serine + (6S)-5,6,7,8-tetrahydrofolate in the intracellular. 5,10-Methylenetetrahydrofolate:glycine hydroxymethyltransferase (EC 2.1.2.1), encoded by Pedsa_3259 or Pedsa_3384 or MetaCyc_GHB2_3320_MONOMER.
- H2O + linamarin ⇌ beta-D-glucose + 2-hydroxy-2-methylpropanenitrile in the intracellular. RXN-5341.c (EC 3.2.1.21), encoded by Pedsa_0103 or Pedsa_0464 or Pedsa_1082 or Pedsa_2069 or Pedsa_2168 or Pedsa_2585 or Pedsa_3075 or MetaCyc_GHB2_103_MONOMER or MetaCyc_GHB2_1106_MONOMER or MetaCyc_GHB2_2642_MONOMER.
- beta-D-glucose + (2R)-2-hydroxy-2-methylbutanenitrile ⇌ lotaustralin + H2O in the intracellular. RXN-9674.c (EC 3.2.1.21), encoded by Pedsa_0103 or Pedsa_0464 or Pedsa_1082 or Pedsa_2069 or Pedsa_2168 or Pedsa_2585 or Pedsa_3075 or MetaCyc_GHB2_103_MONOMER or MetaCyc_GHB2_1106_MONOMER or MetaCyc_GHB2_2642_MONOMER.
- H2O + dhurrin ⇌ beta-D-glucose + (S)-4-hydroxymandelonitrile in the intracellular. RXN-9588.c (EC 3.2.1.-, 3.2.1.21), encoded by Pedsa_0103 or Pedsa_0464 or Pedsa_1082 or Pedsa_2069 or Pedsa_2168 or Pedsa_2585 or Pedsa_3075.
- H2O + (R)-amygdalin ⇌ (R)-prunasin + D-glucopyranose in the intracellular. amygdalin beta-glucosidase (EC 3.2.1.117, 3.2.1.21), encoded by Pedsa_0103 or Pedsa_0464 or Pedsa_1082 or Pedsa_2069 or Pedsa_2168 or Pedsa_2585 or Pedsa_3075.
- H2O + (R)-prunasin ⇌ mandelonitrile + D-glucopyranose in the intracellular. (R)-Prunasin beta-D-glucohydrolase (EC 3.2.1.118, 3.2.1.21), encoded by Pedsa_0103 or Pedsa_0464 or Pedsa_1082 or Pedsa_2069 or Pedsa_2168 or Pedsa_2585 or Pedsa_3075.
- H(+) + diphosphate(3-) + AMP + L-asparagine zwitterion ⇌ NH4(+) + ATP + L-aspartate(1-) in the intracellular. L-aspartate:ammonia ligase (AMP-forming) (EC 6.3.1.1, 6.3.5.4), encoded by Pedsa_1836 or Pedsa_0827 or Pedsa_0829 or Pedsa_3609 or MetaCyc_GHB2_845_MONOMER or MetaCyc_GHB2_847_MONOMER or MetaCyc_GHB2_1865_MONOMER.
- NH4(+) + L-aspartate(1-) ⇌ L-asparagine zwitterion + H2O in the intracellular. L-Asparagine amidohydrolase (EC 3.5.1.1, 3.5.1.38, 3.5.5.4), encoded by Pedsa_3609 or Pedsa_0827 or Pedsa_0829 or Pedsa_1836 or MetaCyc_GHB2_3674_MONOMER.

Genes: Pedsa_1836, Pedsa_0827, Pedsa_0829, Pedsa_3609, MetaCyc_GHB2_845_MONOMER, MetaCyc_GHB2_847_MONOMER, MetaCyc_GHB2_1865_MONOMER, MetaCyc_GHB2_3674_MONOMER, Pedsa_3259, Pedsa_3384, MetaCyc_GHB2_3320_MONOMER, Pedsa_0103, Pedsa_0464, Pedsa_1082, Pedsa_2069, Pedsa_2168, Pedsa_2585, Pedsa_3075, MetaCyc_GHB2_103_MONOMER, MetaCyc_GHB2_1106_MONOMER, MetaCyc_GHB2_2642_MONOMER